Nitrogen metabolism in Shigella boydii Sb227
Subsystem of Shigella boydii Sb227_GCF_000012025.1.seed (wupeng1998/PEAR), a genome-scale metabolic model of Shigella boydii Sb227. It holds 7 reactions and 6 genes.
The model file names no subsystems; reactions are grouped by the subsystem or pathway that their identifiers have in BiGG, VMH, KEGG or MetaCyc, so a group may be only a fragment of its pathway.

reaction | equation | compartment | EC | gene rule | PMID
rxn01806_c0: nitrous-oxide:NAD+ oxidoreductase | NADH + H+ + 2 NO <=> H2O + NAD + Nitrous oxide | cytosol | 1.7.1.14 | WP_000029610.1 | -
rxn00102_c0: carbonate hydro-lyase (carbon-dioxide-forming) | H+ + H2CO3 <=> H2O + CO2 | cytosol | 4.2.1.1 | WP_000651584.1 | -
rxn00109_c0: ammonia:NAD+ oxidoreductase | H2O + NAD + NH3 <=> NADH + 2 H+ + Hydroxylamine | cytosol | 1.7.1.10, 1.7.99.1 | WP_000458822.1 | -
rxn03978_c0: ammonia:ferricytochrome-c oxidoreductase | 2 H2O + NH3 + 6 Cytochrome c3+ <=> 8 H+ + Nitrite + 6 Cytochrome c2+ | cytosol | 1.7.2.2 | WP_000196875.1 | -
rxn00568_c0: ammonium-hydroxide:NADP+ oxidoreductase | 3 NADH + 5 H+ + Nitrite => 2 H2O + 3 NAD + NH3 | cytosol | 1.6.6.-, 1.7.1.15, 1.7.1.4 | WP_000049200.1 and WP_000084764.1 | -
rxn00569_c0: Nitrite reductase (NAD(P)H) | 3 NADPH + 5 H+ + Nitrite => 2 H2O + 3 NADP + NH3 | cytosol | 1.7.1.4 | WP_000049200.1 or WP_000084764.1 | -
rxn05064_c0: carbamate hydro-lyase | 2 H+ + Carbamate => CO2 + NH3 | cytosol | 3.5.1.110, 4.2.1.104 | - | -